Metabolic pathways - Sus scrofa (pig) (part 12 of 14)
KEGG pathway ssc01100
Organism: Sus scrofa (pig) (Eukaryotes > Animals > Mammals > Artiodactyla)
Genes are placed on KEGG's reference pathway by orthology. The organism may not use every step.

## Further reactions
* Glutathione disulfide <=> Glutathione. Insulin + 2 Glutathione <=> Reduced insulin + Glutathione disulfide (R02824, EC 1.8.4.2). Catalysed by protein-disulfide reductase (glutathione): TXNDC12 (100517534).
* Glutathione disulfide <=> Glutathione. Lipid hydroperoxide + 2 Glutathione <=> Lipid + Glutathione disulfide + 2 H2O (R03167, EC 1.11.1.12). Catalysed by phospholipid-hydroperoxide glutathione peroxidase: GPX4 (399537).
* Glutathione disulfide <=> Glutathione. Protein dithiol + Glutathione disulfide <=> Protein disulfide + 2 Glutathione (R03915, EC 1.8.4.2). Catalysed by protein-disulfide reductase (glutathione): TXNDC12.
* Glutathione disulfide <=> Glutathione. 2 Glutathione + ROOH <=> Glutathione disulfide + H2O + ROH (R12578, EC 1.11.1.27). Catalysed by peroxiredoxin 6: PRDX6.
* Lc4Cer <=> 3'-isoLM1. CMP-N-acetylneuraminate + Lc4Cer <=> CMP + 3'-isoLM1 (R06153, EC 2.4.3.6). Catalysed by N-acetyllactosaminide alpha-2,3-sialyltransferase (sialyltransferase 6): ST3GAL3 (396619); beta-galactoside alpha-2,3-sialyltransferase (sialyltransferase 4C): ST3GAL4 (396602).
* 3'-isoLM1 <=> Fuc-3'-isoLM1. GDP-L-fucose + 3'-isoLM1 <=> GDP + Fuc-3'-isoLM1 (R06165, EC 2.4.1.65). Catalysed by galactoside 3(4)-fucosyltransferase 3: 100513844.
* Lc4Cer <=> IV2Fuc-Lc4Cer. GDP-L-fucose + Lc4Cer <=> GDP + IV2Fuc-Lc4Cer (R06156, EC 2.4.1.69). Catalysed by galactoside 2-L-fucosyltransferase 1/2: FUT2B (100524201), FUT1 (397138), FUT2 (397139).
* IV2Fuc-Lc4Cer <=> IV2Fuc,III4Fuc-Lc4Cer. GDP-L-fucose + IV2Fuc-Lc4Cer <=> GDP + IV2Fuc,III4Fuc-Lc4Cer (R06163, EC 2.4.1.65). Catalysed by galactoside 3(4)-fucosyltransferase 3: 100513844.
* IV2Fuc-Lc4Cer <=> Type IB glycolipid. UDP-D-galactose + IV2Fuc-Lc4Cer <=> UDP + Type IB glycolipid (R06168, EC 2.4.1.37). Catalysed by histo-blood group ABO system transferase: ABO (396713).
* Type IB glycolipid <=> BLeb glycolipid. GDP-L-fucose + Type IB glycolipid <=> GDP + BLeb glycolipid (R06164, EC 2.4.1.65). Catalysed by galactoside 3(4)-fucosyltransferase 3: 100513844.
* Lc4Cer <=> (Gal)3 (Glc)1 (GlcNAc)1 (Cer)1. UDP-D-galactose + Lc4Cer <=> UDP + G00038 (R06169, EC 2.4.1.87). Catalysed by N-acetyllactosaminide 3-alpha-galactosyltransferase: GGTA1 (396733).
* (Gal)3 (Glc)1 (GlcNAc)1 (Cer)1 <=> Type IB glycolipid. GDP-L-fucose + G00038 <=> GDP + Type IB glycolipid (R06170, EC 2.4.1.69). Catalysed by galactoside 2-L-fucosyltransferase 1/2: FUT2B, FUT1, FUT2.
* Paragloboside <=> nLc5Cer. UDP-N-acetyl-D-glucosamine + Paragloboside <=> UDP + nLc5Cer (R05975, EC 2.4.1.149). Catalysed by N-acetyllactosaminide beta-1,3-N-acetylglucosaminyltransferase: B3GNT2 (100524195); beta-1,3-N-acetylglucosaminyltransferase 3: B3GNT3 (100518473); beta-1,3-N-acetylglucosaminyltransferase 4: B3GNT4 (100736645).
* nLc5Cer <=> nLc6Cer. UDP-D-galactose + nLc5Cer <=> UDP + nLc6Cer (R06033, EC 2.4.1.-). Catalysed by beta-1,4-galactosyltransferase 1: B4GALT1; beta-1,4-galactosyltransferase 3: B4GALT3, 100514465.
* nLc6Cer <=> (Gal)3 (Glc)1 (GlcNAc)3 (Cer)1. UDP-N-acetyl-D-glucosamine + nLc6Cer <=> UDP + G00077 (R06189, EC 2.4.1.150). Catalysed by N-acetyllactosaminide beta-1,6-N-acetylglucosaminyltransferase: 100152566, 102157807, 110255306.
* Paragloboside <=> IV3Gala-nLc4-Cer. UDP-D-galactose + Paragloboside <=> UDP + IV3Gala-nLc4-Cer (R05978, EC 2.4.1.87). Catalysed by N-acetyllactosaminide 3-alpha-galactosyltransferase: GGTA1.
* IV3Gala-nLc4-Cer <=> Type II B antigen. GDP-L-fucose + IV3Gala-nLc4-Cer <=> GDP + Type II B antigen (R06027, EC 2.4.1.-). Catalysed by galactoside 2-L-fucosyltransferase 1/2: FUT2B, FUT1, FUT2.
* Type II B antigen <=> III3,IV2Fuca,IV3Gala-nLc4-Cer. Type II B antigen + GDP-L-fucose <=> III3,IV2Fuca,IV3Gala-nLc4-Cer + GDP (R13174, EC 2.4.1.65). Catalysed by galactoside 3(4)-fucosyltransferase 3: 100513844.
* Paragloboside <=> IV2Fuc-nLc4Cer. GDP-L-fucose + Paragloboside <=> GDP + IV2Fuc-nLc4Cer (R06024, EC 2.4.1.69). Catalysed by galactoside 2-L-fucosyltransferase 1/2: FUT2B, FUT1, FUT2.
* IV2Fuc-nLc4Cer <=> Type II B antigen. UDP-D-galactose + IV2Fuc-nLc4Cer <=> UDP + Type II B antigen (R06029, EC 2.4.1.37). Catalysed by histo-blood group ABO system transferase: ABO.
* IV2Fuc-nLc4Cer <=> III3,IV2Fuc-nLc4Cer. GDP-L-fucose + IV2Fuc-nLc4Cer <=> GDP + III3,IV2Fuc-nLc4Cer (R06095, EC 2.4.1.152, 2.4.1.65, 2.4.1.-). Catalysed by galactoside 3(4)-fucosyltransferase 3: 100513844; 4-galactosyl-N-acetylglucosaminide 3-alpha-L-fucosyltransferase: FUT9 (102160171); galactoside alpha-1,3-fucosyltransferase 4: FUT4 (100513419).
* Paragloboside <=> III3Fuc-nLc4Cer. GDP-L-fucose + Paragloboside <=> GDP + III3Fuc-nLc4Cer (R06025, EC 2.4.1.152, 2.4.1.65, 2.4.1.-). Catalysed by galactoside 3(4)-fucosyltransferase 3: 100513844; 4-galactosyl-N-acetylglucosaminide 3-alpha-L-fucosyltransferase: FUT9; galactoside alpha-1,3-fucosyltransferase 4: FUT4.
* Paragloboside <=> IV4Gala-nLc4-Cer. UDP-D-galactose + Paragloboside <=> UDP + IV4Gala-nLc4-Cer (R11375, EC 2.4.1.228). Catalysed by lactosylceramide 4-alpha-galactosyltransferase: A4GALT.
* Paragloboside <=> PX2. UDP-N-acetyl-D-galactosamine + Paragloboside <=> UDP + PX2 (R11378, EC 2.4.1.79). Catalysed by galactosylgalactosylglucosylceramide beta-D-acetylgalactosaminyltransferase: B3GALNT1.
* L-Fucose <=> L-Fucono-1,5-lactone. L-Fucose + NAD+ <=> L-Fucono-1,5-lactone + NADH + H+ (R08926, EC 1.1.1.122). Catalysed by D-threo-aldose 1-dehydrogenase: HSD17B14.
* Dolichyl diphosphate <=> Dolichyl phosphate. Dolichyl diphosphate + H2O <=> Dolichyl phosphate + Orthophosphate (R01004, EC 3.6.1.43). Catalysed by dolichyldiphosphatase: DOLPP1 (100516660).
* Peptide <=> L-Proline. Peptide + H2O <=> L-Proline + Peptide (R00135, EC 3.4.11.5). Catalysed by cytosol aminopeptidase: LAP3.
* Pyridoxal <=> Pyridoxal phosphate. Pyridoxal phosphate + H2O <=> Pyridoxal + Orthophosphate (R00173, EC 3.1.3.74). Catalysed by pyridoxal phosphatase: PDXP; pyridoxal phosphate phosphatase PHOSPHO2: PHOSPHO2.
* P1,P3-Bis(5'-adenosyl) triphosphate <=> ADP. P1,P3-Bis(5'-adenosyl) triphosphate + H2O <=> ADP + AMP (R00187, EC 3.6.1.29). Catalysed by bis(5'-adenosyl)-triphosphatase: FHIT (102159722); ectonucleotide pyrophosphatase/phosphodiesterase family member 4: ENPP4 (100738210).
* 4-Hydroxy-2-oxoglutarate <=> Glyoxylate. 4-Hydroxy-2-oxoglutarate <=> Pyruvate + Glyoxylate (R00470, EC 4.1.3.16). Catalysed by 4-hydroxy-2-oxoglutarate aldolase: HOGA1.
* L-Asparagine <=> L-Aspartate. L-Asparagine + H2O <=> L-Aspartate + Ammonia (R00485, EC 3.5.1.1). Catalysed by L-asparaginase / beta-aspartyl-peptidase: ASRGL1 (100517023).
* L-Asparagine <=> L-Aspartate. ATP + L-Aspartate + L-Glutamine + H2O <=> AMP + Diphosphate + L-Asparagine + L-Glutamate (R00578, EC 6.3.5.4). Catalysed by asparagine synthase (glutamine-hydrolysing): ASNS (100312961).
* ITP <=> IDP. ITP + H2O <=> IDP + Orthophosphate (R00719, EC 3.6.1.5). Catalysed by apyrase: ENTPD8, ENTPD3, ENTPD1.
* IDP <=> IMP. IDP + H2O <=> IMP + Orthophosphate (R00961, EC 3.6.1.5, 3.6.1.6, 3.6.1.64). Catalysed by apyrase: ENTPD8, ENTPD3, ENTPD1; ectonucleoside triphosphate diphosphohydrolase 5/6: ENTPD5, ENTPD6; soluble calcium-activated nucleotidase 1: CANT1; ectonucleoside triphosphate diphosphohydrolase 4: ENTPD4; U8 snoRNA-decapping enzyme: NUDT16 (100152693).
* ITP <=> IMP. ITP + H2O <=> IMP + Diphosphate (R00720, EC 3.6.1.66). Catalysed by XTP/dITP diphosphohydrolase: ITPA.
* ITP <=> IDP. ATP + IDP <=> ADP + ITP (R00722, EC 2.7.4.6). Catalysed by nucleoside-diphosphate kinase: NME1, NME7, NME4, NME3, NME6, NME2; adenylate/nucleoside-diphosphate kinase: AK9.
* Ethanol <=> Acetaldehyde. Ethanol + NADP+ <=> Acetaldehyde + NADPH + H+ (R00746, EC 1.1.1.2). Catalysed by alcohol dehydrogenase (NADP+): AKR1A1.
* Ethanol <=> Acetaldehyde. Ethanol + NAD+ <=> Acetaldehyde + NADH + H+ (R00754, EC 1.1.1.1). Catalysed by S-(hydroxymethyl)glutathione dehydrogenase / alcohol dehydrogenase: ADH5; alcohol dehydrogenase 1/7: ADH1C, 100512795; alcohol dehydrogenase 4: ADH4.
* D-Sorbitol <=> D-Fructose. D-Sorbitol + NAD+ <=> D-Fructose + NADH + H+ (R00875, EC 1.1.1.14). Catalysed by L-iditol 2-dehydrogenase: SORD.
* beta-Alanyl-L-arginine <=> beta-Alanine. ATP + L-Arginine + beta-Alanine <=> ADP + Orthophosphate + beta-Alanyl-L-arginine (R00912, EC 6.3.2.11). Catalysed by carnosine synthase: CARNS1.
* P1,P4-Bis(5'-uridyl) tetraphosphate <=> UTP. P1,P4-Bis(5'-uridyl) tetraphosphate + H2O <=> UTP + UMP (R00969, EC 3.6.1.17). Catalysed by bis(5'-nucleosidyl)-tetraphosphatase: NUDT2.
* Dolichyl phosphate D-mannose <=> GDP-mannose + Dolichyl phosphate. GDP-mannose + Dolichyl phosphate <=> GDP + Dolichyl phosphate D-mannose (R01009, EC 2.4.1.83). Catalysed by dolichol-phosphate mannosyltransferase: DPM1 (100124379); dolichol phosphate-mannose biosynthesis regulatory protein: DPM2; dolichol-phosphate mannosyltransferase subunit 3: DPM3 (100153065).
* D-Ribose <=> D-Ribose 5-phosphate. ATP + D-Ribose <=> ADP + D-Ribose 5-phosphate (R01051, EC 2.7.1.15). Catalysed by ribokinase: RBKS (102163141).
* ADP-ribose <=> D-Ribose 5-phosphate. ADP-ribose + H2O <=> AMP + D-Ribose 5-phosphate (R01054, EC 3.6.1.13, 3.6.1.53). Catalysed by manganese-dependent ADP-ribose/CDP-alcohol diphosphatase: ADPRM (100519388); ADP-ribose diphosphatase / 8-oxo-dGDP phosphatase / ADP-D-ribose pyrophosphorylase: NUDT5 (100511529); ADP-ribose diphosphatase: NUDT9 (100521385).
* Histamine <=> L-Histidine. L-Histidine <=> Histamine + CO2 (R01167, EC 4.1.1.22). Catalysed by histidine decarboxylase: HDC (100156724).
* P1,P4-Bis(5'-guanosyl) tetraphosphate <=> GTP. P1,P4-Bis(5'-guanosyl) tetraphosphate + H2O <=> GTP + GMP (R01232, EC 3.6.1.17). Catalysed by bis(5'-nucleosidyl)-tetraphosphatase: NUDT2.
* 2-Oxosuccinamate <=> Oxaloacetate. 2-Oxosuccinamate + H2O <=> Oxaloacetate + Ammonia (R00348, EC 3.5.1.3). Catalysed by omega-amidase: NIT2.
* Acyl-[acyl-carrier protein] <=> trans-2,3-Dehydroacyl-[acyl-carrier protein]. Acyl-[acyl-carrier protein] + NADP+ <=> trans-2,3-Dehydroacyl-[acyl-carrier protein] + NADPH + H+ (R01404, EC 1.3.1.-). Catalysed by fatty acid synthase, animal type: FASN; mitochondrial enoyl-[acyl-carrier protein] reductase / trans-2-enoyl-CoA reductase: MECR.
* D-Xylose <=> D-Xylonolactone. D-Xylose + NADP+ <=> D-Xylonolactone + NADPH + H+ (R01430, EC 1.1.1.179). Catalysed by dihydrodiol dehydrogenase / D-xylose 1-dehydrogenase (NADP): DHDH (397337).
* D-Xylose <=> Xylitol. Xylitol + NADP+ <=> D-Xylose + NADPH + H+ (R01431, EC 1.1.1.21). Catalysed by aldehyde reductase: AKR1B1.
* Cob(I)alamin <=> Cobamide coenzyme. ATP + Cob(I)alamin <=> Triphosphate + Cobamide coenzyme (R01492, EC 2.5.1.17). Catalysed by cob(I)alamin adenosyltransferase: MMAB.
* Deoxycytidine <=> dCMP. dCMP + H2O <=> Deoxycytidine + Orthophosphate (R01664, EC 3.1.3.5, 3.1.3.89). Catalysed by 5'-nucleotidase: NT5C2, NT5M, NT5C1A, NT5C1B, NT5DC4, NT5C; 5'-deoxynucleotidase: HDDC2; 5'-nucleotidase: NT5E.
* Deoxycytidine <=> dCMP. ATP + Deoxycytidine <=> ADP + dCMP (R01666, EC 2.7.1.74). Catalysed by deoxycitidine/deoxyadenosine/deoxyguanosine kinase: DCK.
* Butanoic acid <=> Butanoyl-CoA. ATP + Butanoic acid + CoA <=> AMP + Diphosphate + Butanoyl-CoA (R01176, EC 6.2.1.2). Catalysed by medium-chain acyl-CoA synthetase: ACSM2B (100510957), ACSM5 (100511318), ACSM3 (100512220), ACSM4 (100512595).
* Pyridoxal <=> 4-Pyridoxate. Pyridoxal + Oxygen + H2O <=> 4-Pyridoxate + Hydrogen peroxide (R01709, EC 1.2.3.1). Catalysed by aldehyde oxidase: AOX1, AOX2, AOX4.
* Pyridoxal <=> Pyridoxamine. Pyridoxamine + H2O + Oxygen <=> Pyridoxal + Ammonia + Hydrogen peroxide (R01710, EC 1.4.3.5). Catalysed by pyridoxamine 5'-phosphate oxidase: PNPO.
* Pyridoxal <=> Pyridoxine. Pyridoxine + Oxygen <=> Pyridoxal + Hydrogen peroxide (R01711, EC 1.4.3.5). Catalysed by pyridoxamine 5'-phosphate oxidase: PNPO.
* (R)-S-Lactoylglutathione <=> (R)-Lactate. (R)-S-Lactoylglutathione + H2O <=> Glutathione + (R)-Lactate (R01736, EC 3.1.2.6). Catalysed by hydroxyacylglutathione hydrolase: HAGH (100624780).
* D-Sorbitol <=> alpha-D-Glucose. D-Sorbitol + NADP+ <=> alpha-D-Glucose + NADPH + H+ (R01787, EC 1.1.1.21). Catalysed by aldehyde reductase: AKR1B1.
* Sedoheptulose <=> Sedoheptulose 7-phosphate. ATP + Sedoheptulose <=> ADP + Sedoheptulose 7-phosphate (R01844, EC 2.7.1.14). Catalysed by sedoheptulokinase: SHPK (100515408).
* D-Glucosamine <=> D-Glucosamine 6-phosphate. ATP + D-Glucosamine <=> ADP + D-Glucosamine 6-phosphate (R01961, EC 2.7.1.1). Catalysed by hexokinase: HK1, HKDC1, HK3, HK2.
* Histamine <=> Imidazole-4-acetaldehyde. Histamine + Oxygen + H2O <=> Imidazole-4-acetaldehyde + Ammonia + Hydrogen peroxide (R02150, EC 1.4.3.22). Catalysed by diamine oxidase: AOC1.
* Imidazole-4-acetaldehyde <=> Imidazole-4-acetate. Imidazole-4-acetaldehyde + NAD+ + H2O <=> Imidazole-4-acetate + NADH + H+ (R04065, EC 1.2.1.3). Catalysed by aldehyde dehydrogenase (NAD+): ALDH1B1, ALDH3A2, ALDH2; aldehyde dehydrogenase family 9 member A1: ALDH9A1; aldehyde dehydrogenase family 7 member A1: ALDH7A1.
* Histamine <=> N-Methylhistamine. S-Adenosyl-L-methionine + Histamine <=> S-Adenosyl-L-homocysteine + N-Methylhistamine (R02155, EC 2.1.1.8). Catalysed by histamine N-methyltransferase: HNMT (100624677).
* N-Methylhistamine <=> Methylimidazole acetaldehyde. N-Methylhistamine + H2O + Oxygen <=> Methylimidazole acetaldehyde + Ammonia + Hydrogen peroxide (R04674, EC 1.4.3.22, 1.4.3.4). Catalysed by monoamine oxidase: MAOA, MAOB; diamine oxidase: AOC1.
* Methylimidazole acetaldehyde <=> Methylimidazoleacetic acid. Methylimidazole acetaldehyde + NAD+ + H2O <=> Methylimidazoleacetic acid + NADH + H+ (R04996, EC 1.2.1.5). Catalysed by aldehyde dehydrogenase (NAD(P)+): ALDH3B2, ALDH3A1, ALDH3B1.
* 5alpha-Pregnane-3,20-dione <=> Progesterone. 5alpha-Pregnane-3,20-dione + NADP+ <=> Progesterone + NADPH + H+ (R02208, EC 1.3.1.22). Catalysed by 3-oxo-5-alpha-steroid 4-dehydrogenase 1: SRD5A1; 3-oxo-5-alpha-steroid 4-dehydrogenase 2: SRD5A2; 3-oxo-5-alpha-steroid 4-dehydrogenase 3 / polyprenol reductase: 100525350.
* Prostaglandin H2 <=> Prostaglandin G2. Prostaglandin H2 + Acceptor + H2O <=> Prostaglandin G2 + Reduced acceptor (R00073, EC 1.14.99.1). Catalysed by prostaglandin-endoperoxide synthase 1: PTGS1 (397541); prostaglandin-endoperoxide synthase 2: PTGS2 (397590).
* Prostaglandin G2 <=> Arachidonate. Arachidonate + 2 Oxygen <=> Prostaglandin G2 (R01590, EC 1.14.99.1). Catalysed by prostaglandin-endoperoxide synthase 1: PTGS1; prostaglandin-endoperoxide synthase 2: PTGS2.
* Arachidonate <=> Phosphatidylcholine. Phosphatidylcholine + H2O <=> 1-Acyl-sn-glycero-3-phosphocholine + Arachidonate (R01317, EC 3.1.1.4). Catalysed by secretory phospholipase A2: PLA2G12B, PLA2G3, PLA2G2D, PLA2G2F, PLA2G5, PLA2G2C, PLA2G12A, PLA2G2A, 110259864, PLA2G2E, PLA2G1B; phospholipase B1, membrane-associated: PLB1; cytosolic phospholipase A2: PLA2G4B, PLA2G4F, PLA2G4E, PLA2G4A, PLA2G4D; calcium-independent phospholipase A2: PLA2G6; HRAS-like suppressor 3: PLAAT3.
* Arachidonate <=> 12(S)-HPETE. Arachidonate + Oxygen <=> 12(S)-HPETE (R01596, EC 1.13.11.31). Catalysed by arachidonate 12-lipoxygenase: ALOX12 (100620614).
* 12(S)-HPETE <=> Hepoxilin A3 (R07039, EC 5.4.4.7). Catalysed by hydroperoxy icosatetraenoate dehydratase/isomerase: ALOXE3 (100511043).
* 12(S)-HPETE <=> Hepoxilin B3 (R07040, EC 5.4.4.7). Catalysed by hydroperoxy icosatetraenoate dehydratase/isomerase: ALOXE3.
* Arachidonate <=> 12(R)-HPETE. Arachidonate + Oxygen <=> 12(R)-HPETE (R07038, EC 1.13.11.-). Catalysed by arachidonate 12-lipoxygenase (R-type): ALOX12B (100526246).
* Arachidonate <=> 14,15-EET. Arachidonate + Oxygen + NADPH + H+ <=> 14,15-EET + NADP+ + H2O (R07048, EC 1.14.14.1). Catalysed by cytochrome P450 family 2 subfamily B: CYP2B6A, CYP2B6B; cytochrome P450 family 2 subfamily C: 100739741, CYP2C301, CYP2C33, CYP2C297, CYP2C293, CYP2C42, CYP2C49; cytochrome P450 family 2 subfamily J: CYP2J34 (100524750), CYP2J93 (100524940), CYP2J35 (100525112), CYP2J33 (100621407), 110261221.
* 14,15-EET <=> 14,15-DHET. 14,15-EET + H2O <=> 14,15-DHET (R07108, EC 3.3.2.10). Catalysed by soluble epoxide hydrolase / lipid-phosphate phosphatase: EPHX2.
* Arachidonate <=> 11,12-EET. Arachidonate + Oxygen + NADPH + H+ <=> 11,12-EET + NADP+ + H2O (R07050, EC 1.14.14.1). Catalysed by cytochrome P450 family 2 subfamily B: CYP2B6A, CYP2B6B; cytochrome P450 family 2 subfamily C: 100739741, CYP2C301, CYP2C33, CYP2C297, CYP2C293, CYP2C42, CYP2C49; cytochrome P450 family 2 subfamily J: CYP2J34, CYP2J93, CYP2J35, CYP2J33, 110261221; long-chain fatty acid omega-monooxygenase: CYP4A90 (100522145), 110255311, CYP4A24 (403326).
* 11,12-EET <=> 11,12-DHET. 11,12-EET + H2O <=> 11,12-DHET (R07109, EC 3.3.2.10). Catalysed by soluble epoxide hydrolase / lipid-phosphate phosphatase: EPHX2.
* Arachidonate <=> 8,9-EET. Arachidonate + Oxygen + NADPH + H+ <=> 8,9-EET + NADP+ + H2O (R07051, EC 1.14.14.1). Catalysed by cytochrome P450 family 2 subfamily B: CYP2B6A, CYP2B6B; cytochrome P450 family 2 subfamily C: 100739741, CYP2C301, CYP2C33, CYP2C297, CYP2C293, CYP2C42, CYP2C49; cytochrome P450 family 2 subfamily J: CYP2J34, CYP2J93, CYP2J35, CYP2J33, 110261221.
* 8,9-EET <=> 8,9-DHET. 8,9-EET + H2O <=> 8,9-DHET (R07110, EC 3.3.2.10). Catalysed by soluble epoxide hydrolase / lipid-phosphate phosphatase: EPHX2.
* Arachidonate <=> 5,6-EET. Arachidonate + Oxygen + NADPH + H+ <=> 5,6-EET + NADP+ + H2O (R07052, EC 1.14.14.1). Catalysed by cytochrome P450 family 2 subfamily B: CYP2B6A, CYP2B6B; cytochrome P450 family 2 subfamily C: 100739741, CYP2C301, CYP2C33, CYP2C297, CYP2C293, CYP2C42, CYP2C49; cytochrome P450 family 2 subfamily J: CYP2J34, CYP2J93, CYP2J35, CYP2J33, 110261221.
* 5,6-EET <=> 5,6-DHET. 5,6-EET + H2O <=> 5,6-DHET (R07111, EC 3.3.2.10). Catalysed by soluble epoxide hydrolase / lipid-phosphate phosphatase: EPHX2.
* Arachidonate <=> 8(S)-HPETE. Arachidonate + Oxygen <=> 8(S)-HPETE (R07053, EC 1.13.11.-). Catalysed by arachidonate 15-lipoxygenase (second type) / 8-lipoxygenase (S-type): ALOX15B (100525835).
* Prostaglandin H2 <=> Prostaglandin I2 (R02267, EC 5.3.99.4). Catalysed by prostacyclin synthase: PTGIS (100126284).
* Prostaglandin D2 <=> Prostaglandin H2. Prostaglandin H2 <=> Prostaglandin D2 (R02266, EC 5.3.99.2). Catalysed by prostaglandin-H2 D-isomerase: PTGDS (397456); prostaglandin-H2 D-isomerase / glutathione transferase: HPGDS.
* Thromboxane A2 <=> Prostaglandin H2. Prostaglandin H2 <=> Thromboxane A2 (R02268, EC 5.3.99.5). Catalysed by thromboxane-A synthase: TBXAS1 (397112).
* Nicotinamide-beta-riboside <=> Nicotinamide. Nicotinamide-beta-riboside + Orthophosphate <=> Nicotinamide + alpha-D-Ribose 1-phosphate (R02294, EC 2.4.2.1). Catalysed by purine-nucleoside phosphorylase: PNP.
* Nicotinamide-beta-riboside <=> Nicotinamide D-ribonucleotide. Nicotinamide D-ribonucleotide + H2O <=> Nicotinamide-beta-riboside + Orthophosphate (R02323, EC 3.1.3.5). Catalysed by 5'-nucleotidase: NT5C2, NT5M, NT5C1A, NT5C1B, NT5DC4, NT5C; 5'-nucleotidase: NT5E.
* Nicotinamide D-ribonucleotide <=> NAD+. NAD+ + H2O <=> AMP + Nicotinamide D-ribonucleotide (R00103, EC 3.6.1.22, 3.6.1.9). Catalysed by ectonucleotide pyrophosphatase/phosphodiesterase family member 1/3: ENPP1, ENPP3; NAD+ diphosphatase: NUDT12, NUDT13.
* Nicotinamide D-ribonucleotide <=> NAD+. ATP + Nicotinamide D-ribonucleotide <=> Diphosphate + NAD+ (R00137, EC 2.7.7.1, 2.7.7.18). Catalysed by nicotinamide mononucleotide adenylyltransferase: NMNAT2, NMNAT1.
* Nicotinamide D-ribonucleotide <=> Nicotinamide. Nicotinamide D-ribonucleotide + Diphosphate <=> Nicotinamide + 5-Phospho-alpha-D-ribose 1-diphosphate (R01271, EC 2.4.2.12). Catalysed by nicotinamide phosphoribosyltransferase: NAMPT (595123).
* Nicotinamide-beta-riboside <=> Nicotinamide D-ribonucleotide. ATP + Nicotinamide-beta-riboside <=> ADP + Nicotinamide D-ribonucleotide (R02324, EC 2.7.1.22). Catalysed by nicotinamide/nicotinate riboside kinase: NMRK1, NMRK2.
* Bilirubin <=> Bilirubin beta-diglucuronide. 2 UDP-glucuronate + Bilirubin <=> 2 UDP + Bilirubin beta-diglucuronide (R02389, EC 2.4.1.17). Catalysed by glucuronosyltransferase: UGT1A6, UGT2B31, 100515222, 100515394, 100515741, 100516628, 100623255, 100623504, 100624700, 100624788, 100624891, 110262116.
* Bilirubin <=> Biliverdin. Bilirubin + NAD+ <=> Biliverdin + NADH + H+ (R02391, EC 1.3.1.24). Catalysed by biliverdin reductase: BLVRA (100515289); biliverdin reductase / flavin reductase: BLVRB (100625219).
* Bilirubin <=> Biliverdin. Bilirubin + NADP+ <=> Biliverdin + NADPH + H+ (R02393, EC 1.3.1.24). Catalysed by biliverdin reductase: BLVRA; biliverdin reductase / flavin reductase: BLVRB.
* Cysteamine <=> Hypotaurine. Cysteamine + Oxygen <=> Hypotaurine (R02467, EC 1.13.11.19). Catalysed by cysteamine dioxygenase: ADO (100153304).
* Deoxycytidine <=> Deoxyuridine. Deoxycytidine + H2O <=> Deoxyuridine + Ammonia (R02485, EC 3.5.4.5). Catalysed by cytidine deaminase: CDA; cytidine deaminase: CDADC1.
* Deoxyuridine <=> dUMP. ATP + Deoxyuridine <=> ADP + dUMP (R02099, EC 2.7.1.21). Catalysed by thymidine kinase: TK2, TK1.
* Deoxyuridine <=> dUMP. dUMP + H2O <=> Deoxyuridine + Orthophosphate (R02102, EC 3.1.3.5, 3.1.3.89). Catalysed by 5'-nucleotidase: NT5C2, NT5M, NT5C1A, NT5C1B, NT5DC4, NT5C; 5'-deoxynucleotidase: HDDC2; 5'-nucleotidase: NT5E.
* Deoxyuridine <=> Uracil. Deoxyuridine + Orthophosphate <=> Uracil + 2-Deoxy-D-ribose 1-phosphate (R02484, EC 2.4.2.3, 2.4.2.1). Catalysed by uridine phosphorylase: UPP2, UPP1; purine-nucleoside phosphorylase: PNP.
* (R)-Lactaldehyde <=> Methylglyoxal. (R)-Lactaldehyde + NAD+ <=> Methylglyoxal + NADH + H+ (R02527, EC 1.1.1.79). Catalysed by glyoxylate/hydroxypyruvate reductase: GRHPR.
* (R)-S-Lactoylglutathione <=> Methylglyoxal. (R)-S-Lactoylglutathione <=> Glutathione + Methylglyoxal (R02530, EC 4.4.1.5). Catalysed by lactoylglutathione lyase: GLO1 (100156085).
* Prostaglandin F2alpha <=> Prostaglandin E2. Prostaglandin F2alpha + NADP+ <=> Prostaglandin E2 + NADPH + H+ (R02581, EC 1.1.1.184, 1.1.1.189). Catalysed by carbonyl reductase 1: 100622246, 110256480, 110256481, 110256483, CBR1; carbonyl reductase 2: CBR2 (396780); carbonyl reductase 3: CBR3 (100512990).
* Prostaglandin E2 <=> Prostaglandin H2. Prostaglandin H2 <=> Prostaglandin E2 (R02265, EC 5.3.99.3). Catalysed by microsomal prostaglandin-E synthase 2: PTGES2 (100155133); microsomal prostaglandin-E synthase 1: PTGES (654407); cytosolic prostaglandin-E synthase: PTGES3 (100155956).
* N-Trimethyl-2-aminoethylphosphonate <=> CMP-N-trimethyl-2-aminoethylphosphonate. CTP + N-Trimethyl-2-aminoethylphosphonate <=> Diphosphate + CMP-N-trimethyl-2-aminoethylphosphonate (R02590, EC 2.7.7.15). Catalysed by choline-phosphate cytidylyltransferase: PCYT1B, PCYT1A.
* CMP-N-trimethyl-2-aminoethylphosphonate <=> Diacylglyceryl-N-trimethyl-2-aminoethylphosphonate. CMP-N-trimethyl-2-aminoethylphosphonate + 1,2-Diacyl-sn-glycerol <=> CMP + Diacylglyceryl-N-trimethyl-2-aminoethylphosphonate (R04922, EC 2.7.8.2). Catalysed by diacylglycerol cholinephosphotransferase: CHPT1; choline/ethanolamine phosphotransferase: CEPT1.
* beta-D-Fructose 2,6-bisphosphate <=> beta-D-Fructose 6-phosphate. beta-D-Fructose 2,6-bisphosphate + H2O <=> beta-D-Fructose 6-phosphate + Orthophosphate (R02731, EC 3.1.3.46). Catalysed by 6-phosphofructo-2-kinase / fructose-2,6-biphosphatase 3: PFKFB3 (100516289); fructose-2,6-bisphosphatase: TIGAR (100154112).
* beta-D-Fructose 6-phosphate <=> alpha-D-Glucose 6-phosphate. alpha-D-Glucose 6-phosphate <=> beta-D-Fructose 6-phosphate (R02740, EC 5.3.1.9). Catalysed by glucose-6-phosphate isomerase: GPI.
* 2-Deoxy-D-ribose 1-phosphate <=> 2-Deoxy-D-ribose 5-phosphate (R02749, EC 5.4.2.7). Catalysed by phosphoglucomutase / phosphopentomutase: PGM2.
* 2-Deoxy-D-ribose 5-phosphate <=> D-Glyceraldehyde 3-phosphate. 2-Deoxy-D-ribose 5-phosphate <=> D-Glyceraldehyde 3-phosphate + Acetaldehyde (R01066, EC 4.1.2.4). Catalysed by deoxyribose-phosphate aldolase: DERA (100153841).
* 2-Deoxy-D-ribose 5-phosphate <=> Deoxyribose. 2-Deoxy-D-ribose 5-phosphate + ADP <=> Deoxyribose + ATP (R02750, EC 2.7.1.15). Catalysed by ribokinase: RBKS.
* 3-Oxoacyl-[acyl-carrier protein] <=> (3R)-3-Hydroxyacyl-[acyl-carrier protein]. (3R)-3-Hydroxyacyl-[acyl-carrier protein] + NADP+ <=> 3-Oxoacyl-[acyl-carrier protein] + NADPH + H+ (R02767, EC 1.1.1.-). Catalysed by carbonyl reductase 4 / 3-oxoacyl-[acyl-carrier protein] reductase beta subunit: CBR4.
* (3R)-3-Hydroxyacyl-[acyl-carrier protein] <=> trans-2,3-Dehydroacyl-[acyl-carrier protein]. (3R)-3-Hydroxyacyl-[acyl-carrier protein] <=> trans-2,3-Dehydroacyl-[acyl-carrier protein] + H2O (R10208, EC 4.2.1.-). Catalysed by 3-hydroxyacyl-thioester dehydratase, animal type: HTD2.
* P1,P4-Bis(5'-xanthosyl) tetraphosphate <=> XTP. P1,P4-Bis(5'-xanthosyl) tetraphosphate + H2O <=> XTP + Xanthosine 5'-phosphate (R02805, EC 3.6.1.17). Catalysed by bis(5'-nucleosidyl)-tetraphosphatase: NUDT2.
* XTP <=> Xanthosine 5'-phosphate. XTP + H2O <=> Xanthosine 5'-phosphate + Diphosphate (R02720, EC 3.6.1.66). Catalysed by XTP/dITP diphosphohydrolase: ITPA.
* 21-Deoxycortisol <=> Cortisol. 21-Deoxycortisol + [Reduced NADPH---hemoprotein reductase] + Oxygen <=> Cortisol + [Oxidized NADPH---hemoprotein reductase] + H2O (R02838, EC 1.14.14.16). Catalysed by steroid 21-monooxygenase: CYP21A1.
* 5-Hydroxyindoleacetaldehyde <=> Serotonin. Serotonin + H2O + Oxygen <=> 5-Hydroxyindoleacetaldehyde + Ammonia + Hydrogen peroxide (R02908, EC 1.4.3.4). Catalysed by monoamine oxidase: MAOA, MAOB.
* Pantetheine <=> Pantetheine 4'-phosphate. ATP + Pantetheine <=> ADP + Pantetheine 4'-phosphate (R02971, EC 2.7.1.33). Catalysed by type II pantothenate kinase: PANK1, PANK3, PANK2.
* Pantetheine <=> Pantothenate. Pantetheine + H2O <=> Pantothenate + Cysteamine (R02973, EC 3.5.1.92). Catalysed by pantetheine hydrolase: VNN3 (100152784), VNN2 (100153984), VNN1 (397246).
* Leukotriene B4 <=> Leukotriene A4. Leukotriene A4 + H2O <=> Leukotriene B4 (R03057, EC 3.3.2.6). Catalysed by leukotriene-A4 hydrolase: LTA4H (100154219).
* Leukotriene A4 <=> 5(S)-HPETE. 5(S)-HPETE <=> Leukotriene A4 + H2O (R03058, EC 1.13.11.34). Catalysed by arachidonate 5-lipoxygenase: ALOX5 (100156205).
* 5(S)-HPETE <=> Arachidonate. Arachidonate + Oxygen <=> 5(S)-HPETE (R01595, EC 1.13.11.34). Catalysed by arachidonate 5-lipoxygenase: ALOX5.
* 5(S)-HPETE <=> 5(S)-HETE. 2 Glutathione + 5(S)-HPETE <=> Glutathione disulfide + 5(S)-HETE + H2O (R07034, EC 1.11.1.12). Catalysed by phospholipid-hydroperoxide glutathione peroxidase: GPX4.
* Leukotriene C4 <=> Leukotriene A4. Leukotriene A4 + Glutathione <=> Leukotriene C4 (R03059, EC 4.4.1.20). Catalysed by leukotriene-C4 synthase: LTC4S (100520063).
* 3-Mercaptolactate <=> Mercaptopyruvate. 3-Mercaptolactate + NAD+ <=> Mercaptopyruvate + NADH + H+ (R03104, EC 1.1.1.27). Catalysed by L-lactate dehydrogenase: 100153697, LDHC, LDHB, LDHA.
* N-Formyl-L-aspartate <=> L-Aspartate. N-Formyl-L-aspartate + H2O <=> Formate + L-Aspartate (R00526, EC 3.5.1.15). Catalysed by aspartoacylase: ASPA.
* 4-Trimethylammoniobutanal <=> 4-Trimethylammoniobutanoate. 4-Trimethylammoniobutanal + NAD+ + H2O <=> 4-Trimethylammoniobutanoate + NADH + H+ (R03283, EC 1.2.1.3, 1.2.1.47). Catalysed by aldehyde dehydrogenase (NAD+): ALDH1B1, ALDH3A2, ALDH2; aldehyde dehydrogenase family 9 member A1: ALDH9A1; aldehyde dehydrogenase family 7 member A1: ALDH7A1.
* 4-Trimethylammoniobutanoate <=> Carnitine. 4-Trimethylammoniobutanoate + 2-Oxoglutarate + Oxygen <=> Carnitine + Succinate + CO2 (R02397, EC 1.14.11.1). Catalysed by gamma-butyrobetaine dioxygenase: BBOX1 (100519353).
* D-myo-Inositol 1,3-bisphosphate <=> Inositol 1-phosphate. D-myo-Inositol 1,3-bisphosphate + H2O <=> Inositol 1-phosphate + Orthophosphate (R03330, EC 3.1.3.64). Catalysed by myotubularin: MTM1.
* Protein lysine <=> Procollagen 5-hydroxy-L-lysine. Protein lysine + 2-Oxoglutarate + Oxygen <=> Procollagen 5-hydroxy-L-lysine + Succinate + CO2 (R03376, EC 1.14.11.4). Catalysed by procollagen-lysine,2-oxoglutarate 5-dioxygenase 1: PLOD1 (100525583); procollagen-lysine,2-oxoglutarate 5-dioxygenase 2: PLOD2 (641354); lysyl hydroxylase/galactosyltransferase/glucosyltransferase: PLOD3 (100624420).
* Procollagen 5-hydroxy-L-lysine <=> 5-(D-Galactosyloxy)-L-lysine-procollagen. UDP-alpha-D-galactose + Procollagen 5-hydroxy-L-lysine <=> UDP + 5-(D-Galactosyloxy)-L-lysine-procollagen (R03380, EC 2.4.1.50). Catalysed by collagen beta-1,O-galactosyltransferase: COLGALT1 (100517457), COLGALT2 (100624924); lysyl hydroxylase/galactosyltransferase/glucosyltransferase: PLOD3.
* L-Hydroxylysine <=> 5-Phosphooxy-L-lysine. GTP + L-Hydroxylysine <=> GDP + 5-Phosphooxy-L-lysine (R03378, EC 2.7.1.81). Catalysed by hydroxylysine kinase: HYKK (100155220).
